Lactobacillus plantarum strain O2T60C (Tjmoutinho/Lactobacillus): Glycolysis / Gluconeogenesis
Organism: Lactiplantibacillus plantarum
22 reactions and 38 genes.
The model file names no subsystems; reactions are grouped by the subsystem or pathway that their identifiers have in BiGG, VMH, KEGG or MetaCyc, so a group may be only a fragment of its pathway.

1. ATP:oxaloacetate carboxy-lyase (transphosphorylating;phosphoenolpyruvate-forming) (rxn00247_c), EC 4.1.1.49
   ATP + Oxaloacetate -> ADP + CO2 + Phosphoenolpyruvate  (cytosol)
   Genes: 1590_._479_._peg_._280

2. ITP:oxaloacetate carboxy-lyase (adding ITP; phosphoenolpyruvate-forming) (rxn00519_c), EC 4.1.1.32
   Oxaloacetate + ITP <-> CO2 + Phosphoenolpyruvate + IDP  (cytosol)
   Genes: 1590_._479_._peg_._1700

3. ATP:pyruvate 2-O-phosphotransferase (rxn00148_c), EC 2.7.1.40
   ATP + Pyruvate <-> ADP + Phosphoenolpyruvate + H+  (cytosol)
   Genes: 1590_._479_._peg_._2246

4. 2-phospho-D-glycerate hydro-lyase (phosphoenolpyruvate-forming) (rxn00459_c), EC 4.2.1.11
   2-Phospho-D-glycerate <-> H2O + Phosphoenolpyruvate  (cytosol)
   Genes: 1590_._479_._peg_._1203 or 1590_._479_._peg_._2266

5. Salicin 6-phosphate glucohydrolase (rxn03482_c), EC 3.2.1.86
   H2O + Salicin-6P -> beta-D-Glucose 6-phosphate + Saligenin  (cytosol)
   Genes: (1590_._479_._peg_._2589 or 1590_._479_._peg_._3060 or 1590_._479_._peg_._373 or 1590_._479_._peg_._66 or 1590_._479_._peg_._776 or 1590_._479_._peg_._777 or 1590_._479_._peg_._875) or (1590_._479_._peg_._2589 or 1590_._479_._peg_._3060 or 1590_._479_._peg_._373 or 1590_._479_._peg_._66 or 1590_._479_._peg_._776 or 1590_._479_._peg_._777 or 1590_._479_._peg_._875)

6. beta-D-Glucose 6-phosphate ketol-isomerase (rxn02380_c), EC 5.3.1.9
   beta-D-Glucose 6-phosphate <-> D-fructose-6-phosphate  (cytosol)
   Genes: 1590_._479_._peg_._1562

7. ATP:beta-D-glucose 6-phosphotransferase (rxn01169_c), EC 2.7.1.1, 2.7.1.2
   ATP + beta-D-Glucose <-> ADP + H+ + beta-D-Glucose 6-phosphate  (cytosol)
   Genes: 1590_._479_._peg_._1663

8. alpha-D-Glucose 6-phosphate ketol-isomerase (rxn01977_c), EC 5.1.3.15, 5.3.1.9
   D-glucose-6-phosphate <-> beta-D-Glucose 6-phosphate  (cytosol)
   Genes: 1590_._479_._peg_._1562

9. D-Glyceraldehyde-3-phosphate:NAD+ oxidoreductase(phosphorylating) (rxn00781_c), EC 1.2.1.12, 1.2.1.59
   NAD + Phosphate + Glyceraldehyde3-phosphate <-> NADH + H+ + 1,3-Bisphospho-D-glycerate  (cytosol)
   Genes: 1590_._479_._peg_._1200

10. ATP:3-phospho-D-glycerate 1-phosphotransferase (rxn01100_c), EC 2.7.2.3
   ATP + 3-Phosphoglycerate <-> ADP + 1,3-Bisphospho-D-glycerate  (cytosol)
   Genes: 1590_._479_._peg_._1201

11. GTP:oxaloacetate carboxy-lyase (adding GTP;phosphoenolpyruvate-forming) (rxn00305_c), EC 4.1.1.32
   Oxaloacetate + GTP -> CO2 + GDP + Phosphoenolpyruvate  (cytosol)
   Genes: 1590_._479_._peg_._1700

12. (S)-Lactate:NAD+ oxidoreductase (rxn00499_c), EC 1.1.1.27
   NAD + L-Lactate <-> NADH + Pyruvate + H+  (cytosol)
   Genes: (1590_._479_._peg_._1063 or 1590_._479_._peg_._1433 or 1590_._479_._peg_._2478 or 1590_._479_._peg_._3001 or 1590_._479_._peg_._930) or (1590_._479_._peg_._1063 or 1590_._479_._peg_._1433 or 1590_._479_._peg_._2478 or 1590_._479_._peg_._3001 or 1590_._479_._peg_._930)

13. pyruvate:thiamin diphosphate acetaldehydetransferase (decarboxylating) (rxn00011_c), EC 1.2.4.1, 2.2.1.6, 4.1.1.1
   Pyruvate + TPP + H+ -> CO2 + 2-Hydroxyethyl-ThPP  (cytosol)
   Genes: 1590_._479_._peg_._2127 or (1590_._479_._peg_._706 and 1590_._479_._peg_._707)

14. 2-(alpha-Hydroxyethyl)thiamine diphosphate:lipoamide (rxn02342_c), EC 1.2.4.1
   Lipoamide + 2-Hydroxyethyl-ThPP <-> TPP + S-Acetyldihydrolipoamide  (cytosol)
   Genes: 1590_._479_._peg_._706 and 1590_._479_._peg_._707

15. acetyl-CoA:enzyme N6-(dihydrolipoyl)lysine S-acetyltransferase (rxn01871_c), EC 2.3.1.12
   Acetyl-CoA + Dihydrolipoamide <-> CoA + S-Acetyldihydrolipoamide  (cytosol)
   Genes: 1590_._479_._peg_._705

16. D-glyceraldehyde-3-phosphate aldose-ketose-isomerase (rxn00747_c), EC 5.3.1.1
   Glyceraldehyde3-phosphate <-> Glycerone-phosphate  (cytosol)
   Genes: 1590_._479_._peg_._1202

17. Arbutin 6-phosphate glucohydrolase (rxn03481_c), EC 3.2.1.86
   H2O + Arbutin-6P -> Quinol + beta-D-Glucose 6-phosphate  (cytosol)
   Genes: (1590_._479_._peg_._2589 or 1590_._479_._peg_._3060 or 1590_._479_._peg_._373 or 1590_._479_._peg_._66 or 1590_._479_._peg_._776 or 1590_._479_._peg_._777 or 1590_._479_._peg_._875) or (1590_._479_._peg_._2589 or 1590_._479_._peg_._3060 or 1590_._479_._peg_._373 or 1590_._479_._peg_._66 or 1590_._479_._peg_._776 or 1590_._479_._peg_._777 or 1590_._479_._peg_._875)

18. 2-Phospho-D-glycerate 2,3-phosphomutase (rxn01106_c), EC 5.4.2.1, 5.4.2.11, 5.4.2.12
   2-Phospho-D-glycerate <-> 3-Phosphoglycerate  (cytosol)
   Genes: 1590_._479_._peg_._1919 or 1590_._479_._peg_._2621

19. Ethanol:NAD+ oxidoreductase (rxn00543_c), EC 1.1.1.1, 1.1.1.71
   NAD + Ethanol <-> NADH + H+ + Acetaldehyde  (cytosol)
   Genes: (1590_._479_._peg_._1748 or 1590_._479_._peg_._1850 or 1590_._479_._peg_._2976 or 1590_._479_._peg_._524 or 1590_._479_._peg_._91) or (1590_._479_._peg_._1748 or 1590_._479_._peg_._1850 or 1590_._479_._peg_._2976 or 1590_._479_._peg_._524 or 1590_._479_._peg_._91)

20. Acetaldehyde:NAD+ oxidoreductase (rxn00506_c), EC 1.2.1.3, 1.2.1.5
   H2O + NAD + Acetaldehyde -> NADH + Acetate + 2 H+  (cytosol)
   Genes: 1590_._479_._peg_._2774

21. alpha-D-Glucose 1-phosphate 1,6-phosphomutase (rxn00704_c), EC 5.4.2.2, 5.4.2.5
   Glucose-1-phosphate <-> D-glucose-6-phosphate  (cytosol)
   Genes: 1590_._479_._peg_._2008 or (1590_._479_._peg_._1800 or 1590_._479_._peg_._2790)

22. D-glucose 1-epimerase (rxn01171_c), EC 5.1.3.3
   D-Glucose <-> beta-D-Glucose  (cytosol)
   Genes: 1590_._479_._peg_._342